# De Novo Triacylglycerol Biosynthesis TG(24:0/16:1(9Z)/20:4(5Z,8Z,11Z,14Z)) (SMP0020251, PW021126)

Organism: Homo sapiens
Category: Metabolic

## Reactions
1. NADH + Dihydroxyacetone phosphate + Hydrogen Ion => NAD + Glycerol 3-phosphate; catalysed by Glycerol-3-phosphate dehydrogenase [NAD(+)], cytoplasmic (GPD1)
2. Tetracosanoyl-CoA + Glycerol 3-phosphate => Coenzyme A + LPA(24:0/0:0); catalysed by Glycerol-3-phosphate acyltransferase 1, mitochondrial (GPAM)
3. LPA(24:0/0:0) + Palmitoleyl-CoA => Coenzyme A + PA(24:0/16:1(9Z)); catalysed by 1-acyl-sn-glycerol-3-phosphate acyltransferase alpha (AGPAT1)
4. Water + PA(24:0/16:1(9Z)) => DG(24:0/16:1(9Z)/0:0) + Phosphate; catalysed by Phosphatidate phosphatase LPIN1 (LPIN1)
5. Arachidonyl-CoA + DG(24:0/16:1(9Z)/0:0) => Coenzyme A + TG(24:0/16:1(9Z)/20:4(5Z,8Z,11Z,14Z)); catalysed by Diacylglycerol O-acyltransferase 1 (DGAT1)

## Linked pathways
Glycolysis via Dihydroxyacetone phosphate

## Proteins
Glycerol-3-phosphate acyltransferase 1, mitochondrial (GPAM, Q9HCL2); Glycerol-3-phosphate dehydrogenase [NAD(+)], cytoplasmic (GPD1, P21695); 1-acyl-sn-glycerol-3-phosphate acyltransferase alpha (AGPAT1, Q99943); Diacylglycerol O-acyltransferase 1 (DGAT1, O75907); Phosphatidate phosphatase LPIN1 (LPIN1, Q14693)

## Metabolites
Arachidonyl-CoA; Coenzyme A; DG(24:0/16:1(9Z)/0:0); Dihydroxyacetone phosphate; Glycerol 3-phosphate; Hydrogen Ion; LPA(24:0/0:0); NAD; NADH; PA(24:0/16:1(9Z)); Palmitoleyl-CoA; Phosphate; TG(24:0/16:1(9Z)/20:4(5Z,8Z,11Z,14Z)); Tetracosanoyl-CoA; Water

## Description
A triglyceride (TG, triacylglycerol, TAG, or triacylglyceride) is an ester derived from glycerol and three fatty acids. Triglycerides are the main constituents of body fat in humans and other animals, as well as vegetable fat. They are also present in the blood to enable the bidirectional transference of adipose fat and blood glucose from the liver, and are a major component of human skin oils. (Wikipedia) De novo biosynthesis of triglycerides is also known as the phosphatidic acid pathway, and it is mainly associated with the liver and adipose tissue. All membrane-localized enzymes are coloured dark green in the image. First, dihydroxyacetone phosphate (or glycerone phosphate) from glycolysis is used by the cytosolic enzyme glycerol-3-phosphate dehydrogenase [NAD(+)] to synthesize sn-glycerol 3-phosphate. Second, the mitochondrial outer membrane enzyme glycerol-3-phosphate acyltransferase esterifies an acyl-group to the sn-1 position of sn-glycerol 3-phosphate to form 1-acyl-sn-glycerol 3-phosphate (lysophosphatidic acid or LPA). The next three steps are localized to the endoplasmic reticulum membrane. The enzyme 1-acyl-sn-glycerol-3-phosphate acyltransferase converts LPA into phosphatidic acid (1,2-diacyl-sn-glycerol 3-phosphate) by esterifying an acyl-group to the sn-2 position of the glycerol backbone. Next, magnesium-dependent phosphatidate phosphatase catalyzes the conversion of phosphatidic acid into diacylglycerol. Last, the enzyme diacylglycerol O-acyltransferase synthesizes triacylglycerol from diacylglycerol and a fatty acyl-CoA.

## References
PMID 18238778, PMID 21873652, PMID 16214399, PMID 8944226, PMID 24549054, PMID 7772607, PMID 14702039, PMID 17974005